AGORA2 Yersinia enterocolitica subsp palearctica YO527: Bile acid metabolism
Organism: Yersinia enterocolitica subsp palearctica YO527
3 reactions and 2 genes.

reaction | equation | compartment | EC | gene rule | PMID
GDCABSHepp: Glycodeoxycholate hydrolysis by bile salt hydrolase (EC 3.5.1.24), periplasmatic | Glycodeoxycholic Acid + Water => deoxycholic acid + Glycine + proton | periplasm | - | - | -
HC01459OR: rxn03289 | 3alpha,7alpha,12alpha,24-Tetrahydroxy-5beta-cholestanoyl-CoA + Nicotinamide adenine dinucleotide <=> 3alpha,7alpha,12alpha-trihydroxy-24-oxo-5beta-cholestan-26-oyl-CoA(4-) + proton + Nicotinamide adenine dinucleotide - reduced | cytosol | - | YEPO527_RS09340 or YEPO527_RS17460 | -
TDCABSHepp: Taurodeoxycholate hydrolysis by bile salt hydrolase (EC 3.5.1.24), periplasmatic | Water + Taurodeoxycholic acid => deoxycholic acid + Taurine | periplasm | - | - | -

Genes: YEPO527_RS09340, YEPO527_RS17460